RPMI_8226 (SysBioChalmers/EnzymeConstrained_humanModels): Fatty acid elongation (even-chain)
Organism: Homo sapiens
20 reactions and 8 genes.

- H+ + malonyl-CoA + palmitoyl-CoA → 3-oxooctadecanoyl-CoA + CO2 + CoA in the cytosol. Very-Long-Chain 3-Oxoacyl Coenzyme A Synthase (EC 2.3.1.199), encoded by ELOVL5 or ELOVL1 or ELOVL6. PMID 16564093, 19505953, 17583696, 12032166, 11567032.
- 3-oxooctadecanoyl-CoA + H+ + NADPH → 3-hydroxyoctadecanoyl-CoA + NADP+ in the cytosol. HMR_2191 (EC 1.1.1.330), encoded by HSD17B12. PMID 10479480, 12482854.
- 3-hydroxyoctadecanoyl-CoA → (2E)-octadecenoyl-CoA + H2O in the cytosol. Very-Long-Chain (3R)-3-Hydroxyacyl Coenzyme A Dehydratase (EC 4.2.1.134), encoded by HACD3 or HIGD2A or HACD2. PMID 16564093, 4379659.
- (2E)-octadecenoyl-CoA + H+ + NADPH → NADP+ + stearoyl-CoA in the cytosol. HMR_2194 (EC 1.3.1.93), encoded by TECR. PMID 12482854, 10479480.
- H+ + malonyl-CoA + stearoyl-CoA → 3-oxoeicosanoyl-CoA + CO2 + CoA in the cytosol. HMR_2201 (EC 2.3.1.199), encoded by ELOVL5 or ELOVL1 or ELOVL6. PMID 10479480.
- 3-oxoeicosanoyl-CoA + H+ + NADPH → 3-hydroxyeicosanoyl-CoA + NADP+ in the cytosol. HMR_2202 (EC 1.1.1.330), encoded by HSD17B12. PMID 10479480.
- 3-hydroxyeicosanoyl-CoA → (2E)-eicosenoyl-CoA + H2O in the cytosol. HMR_2203 (EC 4.2.1.134), encoded by HACD3 or HIGD2A or HACD2. PMID 10479480.
- (2E)-eicosenoyl-CoA + H+ + NADPH → eicosanoyl-CoA + NADP+ in the cytosol. HMR_2204 (EC 1.3.1.93), encoded by TECR. PMID 10479480.
- eicosanoyl-CoA + H+ + malonyl-CoA → 3-oxodocosanoyl-CoA + CO2 + CoA in the cytosol. HMR_2205 (EC 2.3.1.199), encoded by ELOVL5 or ELOVL1 or ELOVL6. PMID 10479480, 19826053.
- 3-oxodocosanoyl-CoA + H+ + NADPH → 3-hydroxydocosanoyl-CoA + NADP+ in the cytosol. HMR_2208 (EC 1.1.1.330), encoded by HSD17B12. PMID 10479480.
- 3-hydroxydocosanoyl-CoA → (2E)-docosenoyl-CoA + H2O in the cytosol. HMR_2209 (EC 4.2.1.134), encoded by HACD3 or HIGD2A or HACD2. PMID 10479480.
- (2E)-docosenoyl-CoA + H+ + NADPH → docosanoyl-CoA + NADP+ in the cytosol. Very-Long-Chain Enoyl Coenzyme A Reductase (EC 1.3.1.93), encoded by TECR. PMID 10479480.
- docosanoyl-CoA + H+ + malonyl-CoA → 3-oxotetracosanoyl-CoA + CO2 + CoA in the cytosol. Very-Long-Chain 3-Oxoacyl Coenzyme A Synthase (EC 2.3.1.199), encoded by ELOVL5 or ELOVL1 or ELOVL6. PMID 10479480.
- 3-oxotetracosanoyl-CoA + H+ + NADPH → 3-hydroxytetracosanoyl-CoA + NADP+ in the cytosol. HMR_2212 (EC 1.1.1.330), encoded by HSD17B12. PMID 10479480.
- 3-hydroxytetracosanoyl-CoA → (2E)-tetracosenoyl-CoA + H2O in the cytosol. HMR_2213 (EC 4.2.1.134), encoded by HACD3 or HIGD2A or HACD2. PMID 10479480.
- (2E)-tetracosenoyl-CoA + H+ + NADPH → NADP+ + tetracosanoyl-CoA in the cytosol. HMR_2214 (EC 1.3.1.93), encoded by TECR. PMID 10479480.
- H+ + malonyl-CoA + tetracosanoyl-CoA → 3-oxohexacosanoyl-CoA + CO2 + CoA in the cytosol. Very-Long-Chain 3-Oxoacyl Coenzyme A Synthase (EC 2.3.1.199), encoded by ELOVL5 or ELOVL1 or ELOVL6. PMID 18728184, 16036915.
- 3-oxohexacosanoyl-CoA + H+ + NADPH → 3-hydroxyhexacosanoyl-CoA + NADP+ in the cytosol. Very-Long-Chain 3-Oxoacyl Coenzyme A Reductase (EC 1.1.1.330), encoded by HSD17B12.
- 3-hydroxyhexacosanoyl-CoA → (2E)-hexacosenoyl-CoA + H2O in the cytosol. Very-Long-Chain (3R)-3-Hydroxyacyl Coenzyme A Dehydratase (EC 4.2.1.134), encoded by HACD3 or HIGD2A or HACD2.
- (2E)-hexacosenoyl-CoA + H+ + NADPH → hexacosanoyl-CoA + NADP+ in the cytosol. Very-Long-Chain Enoyl Coenzyme A Reductase (EC 1.3.1.93), encoded by TECR.